Porphyrin and chlorophyll metabolism in Simiduia agarivorans SA1 = DSM 21679
Subsystem of KBase model GCF_000305785.2, a genome-scale metabolic model of Simiduia agarivorans SA1 = DSM 21679. It holds 25 reactions and 19 genes.
The model file names no subsystems; reactions are grouped by the subsystem or pathway that their identifiers have in BiGG, VMH, KEGG or MetaCyc, so a group may be only a fragment of its pathway.

- 4 H+ + UroporphyrinogenI <=> 4 CO2 + CoproporphyrinogenI in the cytosol. Uroporphyrinogen I carboxy-lyase (EC 4.1.1.37), encoded by M5M_RS14495. KEGG R04972.
- ATP + H+ + Cob(I)yrinate diamide <=> Triphosphate + Adenosyl cobyrinate diamide in the cytosol. ATP:cob(I)yrinic acid-a,c-diamide Cobeta-adenosyltransferase (EC 2.5.1.17), encoded by M5M_RS14280. KEGG R05220.
- ATP + H+ + Cobinamide <=> Triphosphate + Adenosyl cobinamide in the cytosol. ATP:cobinamide Cobeta-adenosyltransferase (EC 2.5.1.17), encoded by M5M_RS14280. KEGG R07268.
- ATP + Adenosyl cobinamide <=> ADP + H+ + Adenosyl cobinamide phosphate in the cytosol. Adenosyl cobinamide kinase (EC 2.7.1.156), encoded by M5M_RS10425. KEGG R05221.
- GTP + Adenosyl cobinamide phosphate <=> PPi + H+ + Adenosylcobinamide-GDP in the cytosol. Adenosyl cobinamide phosphate guanyltransferase (EC 2.7.7.62), encoded by M5M_RS10425. KEGG R05222.
- alpha-Ribazole + Adenosylcobinamide-GDP <=> H+ + GMP + Calomide in the cytosol. Adenosylcobalamin 5'-phosphate synthase (EC 2.7.8.26), encoded by M5M_RS10410. KEGG R05223.
- GTP + Adenosyl cobinamide <=> GDP + H+ + Adenosyl cobinamide phosphate in the cytosol. rxn04413 (EC 2.7.1.156), encoded by M5M_RS10425. KEGG R06558.
- 4 H2O + 4 ATP + 4 L-Glutamine + Adenosyl cobyrinate diamide <=> 4 ADP + 4 Phosphate + 4 L-Glutamate + 4 H+ + Adenosylcobyric acid in the cytosol. adenosylcobyric acid synthase (glutamine-hydrolysing) (EC 6.3.5.10), encoded by M5M_RS14305. KEGG R05225.
- ATP + L-Glutamate + tRNA-Glu => PPi + AMP + H+ + L-Glutamyl-tRNA-Glu in the cytosol. L-Glutamate:tRNA(Glu) ligase (AMP-forming) (EC 6.1.1.17, 6.1.1.24), encoded by M5M_RS00065. KEGG R05578.
- NADPH + H+ + L-Glutamyl-tRNA-Glu <=> NADP + L-Glutamate1-semialdehyde + tRNA-Glu in the cytosol. L-glutamate-semialdehyde: NADP+ oxidoreductase(L-glutamyl-tRNA(Glu)-forming) (EC 1.2.1.70), encoded by M5M_RS09220. KEGG R04109.
- 5-Aminolevulinate <=> L-Glutamate1-semialdehyde in the cytosol. (S)-4-Amino-5-oxopentanoate 4,5-aminomutase (EC 5.4.3.8), encoded by M5M_RS09350. KEGG R02272.
- 2 5-Aminolevulinate => 2 H2O + H+ + Porphobilinogen in the cytosol. 5-aminolevulinate hydro-lyase (adding 5-aminolevulinate and cyclizing; porphobilinogen-forming) (EC 4.2.1.24), encoded by M5M_RS00495. KEGG R00036.
- H2O + 4 Porphobilinogen => 4 NH3 + Hydroxymethylbilane in the cytosol. porphobilinogen:(4-[2-carboxyethyl]-3-[carboxymethyl]pyrrol-2-yl)methyltransferase (hydrolysing) (EC 2.5.1.61, 4.3.1.8), encoded by M5M_RS11640. KEGG R00084.
- Hydroxymethylbilane <=> H2O + UroporphyrinogenIII in the cytosol. Hydroxymethylbilane hydro-lyase(cyclizing) (EC 4.2.1.75), encoded by M5M_RS11635. KEGG R03165.
- 4 H+ + UroporphyrinogenIII <=> 4 CO2 + CoproporphyrinogenIII in the cytosol. Uroporphyrinogen-III carboxy-lyase (EC 4.1.1.37), encoded by M5M_RS14495. KEGG R03197.
- 2 S-Adenosyl-L-methionine + CoproporphyrinogenIII <=> 2 CO2 + 2 L-Methionine + ProtoporphyrinogenIX + 2 5'-Deoxyadenosine in the cytosol. coproporphyrinogen-III:S-adenosyl-L-methionine oxidoreductase(decarboxylating) (EC 1.3.98.3, 1.3.99.22), encoded by M5M_RS05375. KEGG R06895.
- O2 + 2 H+ + CoproporphyrinogenIII <=> 2 H2O + 2 CO2 + ProtoporphyrinogenIX in the cytosol. Coproporphyrinogen:oxygen oxidoreductase(decarboxylating) (EC 1.3.3.3), encoded by M5M_RS12125. KEGG R03220.
- 3 O2 + 2 ProtoporphyrinogenIX => 6 H2O + 2 Protoporphyrin in the cytosol. Protoporphyrinogen-IX:oxygen oxidoreductase (EC 1.3.3.4), no gene assigned. KEGG R03222.
- Protoporphyrin + Fe2+ <=> Heme + 2 H+ in the cytosol. protoheme ferro-lyase (protoporphyrin-forming) (EC 4.99.1.1), encoded by M5M_RS01305. KEGG R00310.
- H2O + Heme + Farnesyldiphosphate <=> PPi + H+ + hemeO in the cytosol. protoheme IX farnesyltransferase (EC 2.5.1.-), encoded by M5M_RS12055. KEGG R07411.
- Nicotinate ribonucleotide + Dimethylbenzimidazole <=> H+ + Niacin + alpha-Ribazole 5'-phosphate in the cytosol. Nicotinate-nucleotide:dimethylbenzimidazole phospho-D-ribosyltransferase (EC 2.4.2.21), encoded by M5M_RS10420. KEGG R04148.
- H2O + alpha-Ribazole 5'-phosphate => Phosphate + alpha-Ribazole in the cytosol. alpha-ribazole 5-phosphate phosphatase (EC 3.1.3.73), encoded by M5M_RS10415. KEGG R04594.
- 2 H+ + Siroheme <=> Sirohydrochlorin + Fe2+ in the cytosol. S-Adenosyl-L-methionine:uroporphyrin-III C-methyltransferase (EC 4.99.1.4), encoded by M5M_RS03050. KEGG R02864.
- O2 + 4 H+ + 4 Fe2+ <=> 2 H2O + 4 fe3 in the cytosol. Fe(II):oxygen oxidoreductase (EC 1.16.3.1), encoded by M5M_RS08295. KEGG R00078.
- NAD + Precorrin 2 => NADH + 2 H+ + Sirohydrochlorin in the cytosol. S-Adenosyl-L-methionine:uroporphyrin-III C-methyltransferase (EC 1.3.1.76), no gene assigned. KEGG R03947.

Genes: M5M_RS14495, M5M_RS11640, M5M_RS11635, M5M_RS14280, M5M_RS00065, M5M_RS00495, M5M_RS10425, M5M_RS09350, M5M_RS14305, M5M_RS05375, M5M_RS12055, M5M_RS10415, M5M_RS12125, M5M_RS10410, M5M_RS08295, M5M_RS10420, M5M_RS03050, M5M_RS09220, M5M_RS01305